One subsystem of AGORA2 Mycobacterium abscessus 4S 0303, a genome-scale metabolic model of Mycobacterium abscessus 4S 0303, version 2.01: 22 reactions and 35 genes.
Reactions are grouped by the subsystem they have in other AGORA2 strains.

1. alcohol dehydrogenase (ethanol), EC 1.1.1.1, 1.1.1.71
   Ethanol + Nicotinamide adenine dinucleotide ⇌ Acetaldehyde + proton + Nicotinamide adenine dinucleotide - reduced  (cytoplasm)
   Genes: HJ81_RS01915 or HJ81_RS02760 or HJ81_RS16915 or HJ81_RS07955 or HJ81_RS02675

2. Aldehyde Dehydrogenase (Acetaldehyde, NAD), EC 1.2.1.3, 1.2.1.5
   Acetaldehyde + Water + Nicotinamide adenine dinucleotide → Acetate + 2 proton + Nicotinamide adenine dinucleotide - reduced  (cytoplasm)
   Genes: HJ81_RS15800 or HJ81_RS10410 or HJ81_RS01690 or HJ81_RS16965 or HJ81_RS10970 or HJ81_RS02255 or HJ81_RS04090 or HJ81_RS17515

3. Acetyl Coenzyme A Synthetase, EC 6.2.1.1
   Acetate + ATP + Coenzyme A → Acetyl-CoA + AMP + Diphosphate  (cytoplasm)
   Genes: HJ81_RS20270

4. Enolase, EC 4.2.1.11
   D-Glycerate 2-phosphate ⇌ Water + Phosphoenolpyruvate  (cytoplasm)
   Genes: 1001722.3.1430_3.peg or 1001722.3.447_3.peg

5. Pyruvate Kinase, EC 2.7.1.40
   ADP + proton + Phosphoenolpyruvate → ATP + Pyruvate  (cytoplasm)
   Genes: 1001722.3.2348_36.peg

6. glucose-1-phosphate adenylyltransferase, EC 2.7.7.27
   ATP + D-Glucose 1-phosphate + proton → ADP alpha-D-glucoside(2-) + Diphosphate  (cytoplasm)
   Genes: HJ81_RS15165 and unknown gene

7. pyruvate dehydrogenase (dihydrolipoamide dehydrogenase), EC 1.8.1.4
   dihydrolipoamide + Nicotinamide adenine dinucleotide → proton + lipoamide + Nicotinamide adenine dinucleotide - reduced  (cytoplasm)
   Genes: HJ81_RS06460 or HJ81_RS04130

8. Phosphoenolpyruvate Carboxykinase (GTP), EC 4.1.1.32
   GTP + Oxaloacetate → Carbon dioxide + GDP + Phosphoenolpyruvate  (cytoplasm)
   Genes: 1001722.3.2267_21.peg or 1001722.3.4315_21.peg

9. Phosphofructokinase, EC 2.7.1.11
   ATP + D-Tagatose 6-phosphate → ADP + proton + D-Tagatose 1,6-biphosphate  (cytoplasm)
   Genes: HJ81_RS08285

10. Phosphoglycerate Mutase, EC 5.4.2.1, 5.4.2.11, 5.4.2.12
   D-Glycerate 2-phosphate ⇌ 3-Phospho-D-glycerate  (cytoplasm)
   Genes: 1001722.3.3824_33.peg or 1001722.3.892_33.peg

11. Phosphoglycerate Kinase, EC 2.7.2.3
   3-Phospho-D-glycerate + ATP ⇌ 3-Phospho-D-glyceroyl phosphate + ADP  (cytoplasm)
   Genes: 1001722.3.2475_30.peg

12. Acylphosphatase, EC 3.6.1.7
   3-Phospho-D-glyceroyl phosphate + Water → 3-Phospho-D-glycerate + proton + hydrogenphosphate  (cytoplasm)
   Genes: HJ81_RS24290

13. Glyceraldehyde-3-Phosphate Dehydrogenase, EC 1.2.1.12, 1.2.1.59
   Glyceraldehyde 3-phosphate + Nicotinamide adenine dinucleotide + hydrogenphosphate ⇌ 3-Phospho-D-glyceroyl phosphate + proton + Nicotinamide adenine dinucleotide - reduced  (cytoplasm)
   Genes: 1001722.3.2476_11.peg

14. Phosphoglucomutase, EC 5.4.2.2, 5.4.2.5, 5.4.2.8
   D-Glucose 1-phosphate ⇌ D-Glucose 6-phosphate  (cytoplasm)
   Genes: HJ81_RS07345

15. alpha-D-Glucose 6-phosphate ketol-isomerase, EC 5.3.1.9
   D-Glucose 6-phosphate ⇌ beta-D-glucose 6-phosphate  (cytoplasm)
   Genes: HJ81_RS16580

16. beta-D-Glucose 6-phosphate ketol-isomerase, EC 5.3.1.9
   beta-D-glucose 6-phosphate ⇌ D-Fructose 6-phosphate  (cytoplasm)
   Genes: HJ81_RS16580

17. Phosphofructokinase, EC 2.7.1.11
   ATP + D-Fructose 6-phosphate → ADP + D-Fructose 1,6-bisphosphate + proton  (cytoplasm)
   Genes: 1001722.3.3045_22.peg

18. Fructose-Bisphosphate Aldolase, EC 4.1.2.13
   D-Fructose 1,6-bisphosphate ⇌ Dihydroxyacetone phosphate + Glyceraldehyde 3-phosphate  (cytoplasm)
   Genes: 1001722.3.4071_5.peg

19. Triose-Phosphate Isomerase, EC 5.3.1.1
   Dihydroxyacetone phosphate ⇌ Glyceraldehyde 3-phosphate  (cytoplasm)
   Genes: 1001722.3.2474_45.peg

20. Fructose-Bisphosphatase, EC 3.1.3.11
   D-Fructose 1,6-bisphosphate + Water → D-Fructose 6-phosphate + hydrogenphosphate  (cytoplasm)
   Genes: 1001722.3.1520_10.peg

21. Glucose-6-Phosphate Isomerase, EC 5.3.1.9
   D-Glucose 6-phosphate ⇌ D-Fructose 6-phosphate  (cytoplasm)
   Genes: 1001722.3.1332_27.peg

22. D-Glyceraldehyde:NAD+ Oxidoreductase Ec:1.2.1.3
   D-Glyceraldehyde + Water + Nicotinamide adenine dinucleotide ⇌ D-glycerate + 2 proton + Nicotinamide adenine dinucleotide - reduced  (cytoplasm)
   Genes: HJ81_RS15800 or HJ81_RS10410 or HJ81_RS01690 or HJ81_RS10970 or HJ81_RS16965 or HJ81_RS02255 or HJ81_RS04090 or HJ81_RS17515

Genes: HJ81_RS20270, HJ81_RS24290, HJ81_RS01915, HJ81_RS02760, HJ81_RS16915, HJ81_RS07955, HJ81_RS02675, HJ81_RS15800, HJ81_RS10410, HJ81_RS01690, HJ81_RS16965, HJ81_RS10970, HJ81_RS02255, HJ81_RS04090, HJ81_RS17515, 1001722.3.1430_3.peg, 1001722.3.447_3.peg, 1001722.3.4071_5.peg, 1001722.3.1520_10.peg, HJ81_RS16580, 1001722.3.2476_11.peg, HJ81_RS15165, HJ81_RS06460, HJ81_RS04130, 1001722.3.2267_21.peg, 1001722.3.4315_21.peg, 1001722.3.3045_22.peg, HJ81_RS08285, 1001722.3.1332_27.peg, 1001722.3.2475_30.peg, 1001722.3.3824_33.peg, 1001722.3.892_33.peg, HJ81_RS07345, 1001722.3.2348_36.peg, 1001722.3.2474_45.peg

Subsystem: Glycolysis/gluconeogenesis